Pathway: Biosynthesis of secondary metabolites - Salicibibacter halophilus (part 1 of 2)
KEGG pathway sale01110
Organism: Salicibibacter halophilus (Prokaryotes > Bacteria > Bacilli > Salicibibacter)
Genes are placed on KEGG's reference pathway by orthology. The organism may not use every step.
Class: Pathway map

Valine/isoleucine biosynthesis, pyruvate => valine / 2-oxobutanoate => isoleucine (module M00019, complete in this genome)
1) Pyruvate <=> (S)-2-Acetolactate. (S)-2-Acetolactate + CO2 <=> 2 Pyruvate (R00226, EC 2.2.1.6). Catalysed by acetolactate synthase I/II/III large subunit: ilvB (EPH95_07570); acetolactate synthase I/III small subunit: ilvN (EPH95_07565).
2) (S)-2-Acetolactate <=> 3-Hydroxy-3-methyl-2-oxobutanoic acid (R05071, EC 1.1.1.86). Catalysed by ketol-acid reductoisomerase: ilvC (EPH95_07560).
3) 3-Hydroxy-3-methyl-2-oxobutanoic acid <=> (R)-2,3-Dihydroxy-3-methylbutanoate. (R)-2,3-Dihydroxy-3-methylbutanoate + NADP+ <=> 3-Hydroxy-3-methyl-2-oxobutanoic acid + NADPH + H+ (R04440, EC 1.1.1.86). Catalysed by ketol-acid reductoisomerase: ilvC.
Alternative to steps 2-3: (S)-2-Acetolactate => (R)-2,3-Dihydroxy-3-methylbutanoate. (R)-2,3-Dihydroxy-3-methylbutanoate + NADP+ <=> (S)-2-Acetolactate + NADPH + H+ (R04439, EC 1.1.1.86). Catalysed by ketol-acid reductoisomerase: ilvC.
4) (R)-2,3-Dihydroxy-3-methylbutanoate <=> 3-Methyl-2-oxobutanoic acid. (R)-2,3-Dihydroxy-3-methylbutanoate <=> 3-Methyl-2-oxobutanoic acid + H2O (R04441, EC 4.2.1.9). Catalysed by dihydroxy-acid dehydratase: ilvD (EPH95_17060).
5) 3-Methyl-2-oxobutanoic acid <=> L-Valine. L-Valine + 2-Oxoglutarate <=> 3-Methyl-2-oxobutanoic acid + L-Glutamate (R01214, EC 2.6.1.42). Catalysed by branched-chain amino acid aminotransferase: ilvE (EPH95_07580), EPH95_12580.
6) New starting compound: 2-Oxobutanoate <=> (S)-2-Aceto-2-hydroxybutanoate. Pyruvate + 2-Oxobutanoate <=> (S)-2-Aceto-2-hydroxybutanoate + CO2 (R08648, EC 2.2.1.6). Catalysed by acetolactate synthase I/II/III large subunit: ilvB; acetolactate synthase I/III small subunit: ilvN.
7) (S)-2-Aceto-2-hydroxybutanoate <=> (R)-3-Hydroxy-3-methyl-2-oxopentanoate (R05069, EC 1.1.1.86). Catalysed by ketol-acid reductoisomerase: ilvC.
8) (R)-3-Hydroxy-3-methyl-2-oxopentanoate <=> (R)-2,3-Dihydroxy-3-methylpentanoate. (R)-2,3-Dihydroxy-3-methylpentanoate + NADP+ <=> (R)-3-Hydroxy-3-methyl-2-oxopentanoate + NADPH + H+ (R05068, EC 1.1.1.86). Catalysed by ketol-acid reductoisomerase: ilvC.
9) (R)-2,3-Dihydroxy-3-methylpentanoate <=> (S)-3-Methyl-2-oxopentanoic acid. (R)-2,3-Dihydroxy-3-methylpentanoate <=> (S)-3-Methyl-2-oxopentanoic acid + H2O (R05070, EC 4.2.1.9). Catalysed by dihydroxy-acid dehydratase: ilvD.
10) (S)-3-Methyl-2-oxopentanoic acid <=> L-Isoleucine. L-Isoleucine + 2-Oxoglutarate <=> (S)-3-Methyl-2-oxopentanoic acid + L-Glutamate (R02199, EC 2.6.1.42). Catalysed by branched-chain amino acid aminotransferase: ilvE, EPH95_12580.

Histidine biosynthesis, PRPP => histidine (module M00026, complete in this genome)
1) 5-Phospho-alpha-D-ribose 1-diphosphate <=> 1-(5-Phospho-D-ribosyl)-ATP. 1-(5-Phospho-D-ribosyl)-ATP + Diphosphate <=> ATP + 5-Phospho-alpha-D-ribose 1-diphosphate (R01071, EC 2.4.2.17). Catalysed by ATP phosphoribosyltransferase: EPH95_12340; ATP phosphoribosyltransferase regulatory subunit: EPH95_12335.
2) 1-(5-Phospho-D-ribosyl)-ATP <=> Phosphoribosyl-AMP. 1-(5-Phospho-D-ribosyl)-ATP + H2O <=> Phosphoribosyl-AMP + Diphosphate (R04035, EC 3.6.1.31). Catalysed by phosphoribosyl-AMP cyclohydrolase / phosphoribosyl-ATP pyrophosphohydrolase: EPH95_12370.
3) Phosphoribosyl-AMP <=> 5-(5-Phospho-D-ribosylaminoformimino)-1-(5-phosphoribosyl)-imidazole-4-carboxamide. Phosphoribosyl-AMP + H2O <=> 5-(5-Phospho-D-ribosylaminoformimino)-1-(5-phosphoribosyl)-imidazole-4-carboxamide (R04037, EC 3.5.4.19). Catalysed by phosphoribosyl-AMP cyclohydrolase / phosphoribosyl-ATP pyrophosphohydrolase: EPH95_12370.
4) 5-(5-Phospho-D-ribosylaminoformimino)-1-(5-phosphoribosyl)-imidazole-4-carboxamide <=> N-(5'-Phospho-D-1'-ribulosylformimino)-5-amino-1-(5''-phospho-D-ribosyl)-4-imidazolecarboxamide (R04640, EC 5.3.1.16). Catalysed by phosphoribosylformimino-5-aminoimidazole carboxamide ribotide isomerase: hisA (EPH95_12360).
5) N-(5'-Phospho-D-1'-ribulosylformimino)-5-amino-1-(5''-phospho-D-ribosyl)-4-imidazolecarboxamide <=> D-erythro-1-(Imidazol-4-yl)glycerol 3-phosphate. N-(5'-Phospho-D-1'-ribulosylformimino)-5-amino-1-(5''-phospho-D-ribosyl)-4-imidazolecarboxamide + L-Glutamine <=> D-erythro-1-(Imidazol-4-yl)glycerol 3-phosphate + 1-(5'-Phosphoribosyl)-5-amino-4-imidazolecarboxamide + L-Glutamate (R04558, EC 4.3.2.10). Catalysed by imidazole glycerol-phosphate synthase subunit HisF: hisF (EPH95_12365); imidazole glycerol-phosphate synthase subunit HisH: hisH (EPH95_12355).
6) D-erythro-1-(Imidazol-4-yl)glycerol 3-phosphate <=> 3-(Imidazol-4-yl)-2-oxopropyl phosphate. D-erythro-1-(Imidazol-4-yl)glycerol 3-phosphate <=> 3-(Imidazol-4-yl)-2-oxopropyl phosphate + H2O (R03457, EC 4.2.1.19). Catalysed by imidazoleglycerol-phosphate dehydratase: hisB (EPH95_12350).
7) 3-(Imidazol-4-yl)-2-oxopropyl phosphate <=> L-Histidinol phosphate. L-Histidinol phosphate + 2-Oxoglutarate <=> 3-(Imidazol-4-yl)-2-oxopropyl phosphate + L-Glutamate (R03243, EC 2.6.1.9). Catalysed by histidinol-phosphate aminotransferase: EPH95_01245.
8) L-Histidinol phosphate <=> L-Histidinol. L-Histidinol phosphate + H2O <=> L-Histidinol + Orthophosphate (R03013, EC 3.1.3.15). Catalysed by histidinol-phosphatase (PHP family): hisJ (EPH95_08275).
9) L-Histidinol <=> L-Histidinal. L-Histidinol + NAD+ <=> L-Histidinal + NADH + H+ (R03012, EC 1.1.1.23). Catalysed by histidinol dehydrogenase: hisD (EPH95_12345).
10) L-Histidinal <=> L-Histidine. L-Histidinal + H2O + NAD+ <=> L-Histidine + NADH + H+ (R01163, EC 1.1.1.23). Catalysed by histidinol dehydrogenase: hisD.

Shikimate pathway, phosphoenolpyruvate + erythrose-4P => chorismate (module M00022, complete in this genome)
1) Phosphoenolpyruvate + D-Erythrose 4-phosphate <=> 2-Dehydro-3-deoxy-D-arabino-heptonate 7-phosphate. Phosphoenolpyruvate + D-Erythrose 4-phosphate + H2O <=> 2-Dehydro-3-deoxy-D-arabino-heptonate 7-phosphate + Orthophosphate (R01826, EC 2.5.1.54). Catalysed by 3-deoxy-7-phosphoheptulonate synthase / chorismate mutase: aroF (EPH95_08410).
2) 2-Dehydro-3-deoxy-D-arabino-heptonate 7-phosphate <=> 3-Dehydroquinate. 2-Dehydro-3-deoxy-D-arabino-heptonate 7-phosphate <=> 3-Dehydroquinate + Orthophosphate (R03083, EC 4.2.3.4). Catalysed by 3-dehydroquinate synthase: EPH95_01205.
3) 3-Dehydroquinate <=> 3-Dehydroshikimate. 3-Dehydroquinate <=> 3-Dehydroshikimate + H2O (R03084, EC 4.2.1.10). Catalysed by 3-dehydroquinate dehydratase I: aroD (EPH95_11445).
4) 3-Dehydroshikimate <=> Shikimate. Shikimate + NADP+ <=> 3-Dehydroshikimate + NADPH + H+ (R02413, EC 1.1.1.25). Catalysed by shikimate dehydrogenase: EPH95_18505.
5) Shikimate <=> Shikimate 3-phosphate. ATP + Shikimate <=> ADP + Shikimate 3-phosphate (R02412, EC 2.7.1.71). Catalysed by shikimate kinase: EPH95_11440.
6) Shikimate 3-phosphate <=> 5-O-(1-Carboxyvinyl)-3-phosphoshikimate. Phosphoenolpyruvate + Shikimate 3-phosphate <=> Orthophosphate + 5-O-(1-Carboxyvinyl)-3-phosphoshikimate (R03460, EC 2.5.1.19). Catalysed by 3-phosphoshikimate 1-carboxyvinyltransferase: aroA (EPH95_01255).
7) 5-O-(1-Carboxyvinyl)-3-phosphoshikimate <=> Chorismate. 5-O-(1-Carboxyvinyl)-3-phosphoshikimate <=> Chorismate + Orthophosphate (R01714, EC 4.2.3.5). Catalysed by chorismate synthase: EPH95_01200.

Glyoxylate cycle (module M00012, complete in this genome)
1) Acetyl-CoA + Oxaloacetate <=> Citrate. Citrate + CoA <=> Acetyl-CoA + H2O + Oxaloacetate (R00351, EC 2.3.3.1, 2.3.3.5). Catalysed by citrate synthase: EPH95_03390, mmgD (EPH95_17070); 2-methylcitrate synthase: citZ (EPH95_08105).
2) Citrate <=> cis-Aconitate. Citrate <=> cis-Aconitate + H2O (R01325, EC 4.2.1.3). Catalysed by aconitate hydratase A / 2-methylisocitrate dehydratase: acnA (EPH95_02165), EPH95_13710.
3) cis-Aconitate <=> Isocitrate. Isocitrate <=> cis-Aconitate + H2O (R01900, EC 4.2.1.3). Catalysed by aconitate hydratase A / 2-methylisocitrate dehydratase: acnA, EPH95_13710.
4) Isocitrate <=> Glyoxylate. Isocitrate <=> Succinate + Glyoxylate (R00479, EC 4.1.3.1). Catalysed by isocitrate/methylisocitrate lyase: aceA (EPH95_07815).
5) Acetyl-CoA + Glyoxylate <=> (S)-Malate. (S)-Malate + CoA <=> Acetyl-CoA + H2O + Glyoxylate (R00472, EC 2.3.3.9). Catalysed by malate synthase: EPH95_07795.
6) (S)-Malate <=> Oxaloacetate. (S)-Malate + NAD+ <=> Oxaloacetate + NADH + H+ (R00342, EC 1.1.1.37). Catalysed by malate dehydrogenase: mdh (EPH95_08095).

Threonine biosynthesis, aspartate => homoserine => threonine (module M00018, complete in this genome)
1) L-Aspartate <=> 4-Phospho-L-aspartate. ATP + L-Aspartate <=> ADP + 4-Phospho-L-aspartate (R00480, EC 2.7.2.4). Catalysed by aspartate kinase: dapG (EPH95_02600), EPH95_05050.
2) 4-Phospho-L-aspartate <=> L-Aspartate 4-semialdehyde. L-Aspartate 4-semialdehyde + Orthophosphate + NADP+ <=> 4-Phospho-L-aspartate + NADPH + H+ (R02291, EC 1.2.1.11). Catalysed by aspartate-semialdehyde dehydrogenase: asd (EPH95_02605).
3) L-Aspartate 4-semialdehyde <=> L-Homoserine. L-Homoserine + NAD+ <=> L-Aspartate 4-semialdehyde + NADH + H+ (R01773, EC 1.1.1.3). Catalysed by homoserine dehydrogenase: EPH95_01500, EPH95_09095. Alternatively: L-Homoserine + NADP+ <=> L-Aspartate 4-semialdehyde + NADPH + H+ (R01775, EC 1.1.1.3). Catalysed by homoserine dehydrogenase: EPH95_01500, EPH95_09095.
4) L-Homoserine <=> O-Phospho-L-homoserine. ATP + L-Homoserine <=> ADP + O-Phospho-L-homoserine (R01771, EC 2.7.1.39). Catalysed by homoserine kinase: EPH95_09085.
5) O-Phospho-L-homoserine <=> L-Threonine. O-Phospho-L-homoserine + H2O <=> L-Threonine + Orthophosphate (R01466, EC 4.2.3.1). Catalysed by threonine synthase: EPH95_09090.

Pantothenate biosynthesis, valine/L-aspartate => pantothenate (module M00119, complete in this genome)
1) L-Valine <=> 3-Methyl-2-oxobutanoic acid. Reaction R01214 (ilvE, EPH95_12580), as in step 5 of module M00019.
2) 3-Methyl-2-oxobutanoic acid <=> 2-Dehydropantoate. 5,10-Methylenetetrahydrofolate + 3-Methyl-2-oxobutanoic acid + H2O <=> Tetrahydrofolate + 2-Dehydropantoate (R01226, EC 2.1.2.11). Catalysed by 3-methyl-2-oxobutanoate hydroxymethyltransferase: panB (EPH95_08300).
3) 2-Dehydropantoate <=> (R)-Pantoate. (R)-Pantoate + NADP+ <=> 2-Dehydropantoate + NADPH + H+ (R02472, EC 1.1.1.169). Catalysed by 2-dehydropantoate 2-reductase: EPH95_01965.
4) New starting compound: L-Aspartate <=> beta-Alanine. L-Aspartate <=> beta-Alanine + CO2 (R00489, EC 4.1.1.11). Catalysed by aspartate 1-decarboxylase: panD (EPH95_08305).
5) (R)-Pantoate + beta-Alanine <=> Pantothenate. ATP + (R)-Pantoate + beta-Alanine <=> AMP + Diphosphate + Pantothenate (R02473, EC 6.3.2.1). Catalysed by pantoate--beta-alanine ligase: EPH95_01335.

Leucine biosynthesis, 2-oxoisovalerate => 2-oxoisocaproate (module M00432, complete in this genome)
1) 3-Methyl-2-oxobutanoic acid + Acetyl-CoA <=> alpha-Isopropylmalate. alpha-Isopropylmalate + CoA <=> Acetyl-CoA + 3-Methyl-2-oxobutanoic acid + H2O (R01213, EC 2.3.3.13). Catalysed by 2-isopropylmalate synthase: EPH95_07555.
2) alpha-Isopropylmalate <=> (2R,3S)-3-Isopropylmalate. alpha-Isopropylmalate <=> 2-Isopropylmaleate + H2O (R03968, EC 4.2.1.33). Catalysed by 3-isopropylmalate/(R)-2-methylmalate dehydratase large subunit: leuC (EPH95_07545); 3-isopropylmalate/(R)-2-methylmalate dehydratase small subunit: leuD (EPH95_07540). Then: (2R,3S)-3-Isopropylmalate <=> 2-Isopropylmaleate + H2O (R04001, EC 4.2.1.33). Catalysed by 3-isopropylmalate/(R)-2-methylmalate dehydratase large subunit: leuC; 3-isopropylmalate/(R)-2-methylmalate dehydratase small subunit: leuD.
3) (2R,3S)-3-Isopropylmalate => 4-Methyl-2-oxopentanoate. (2R,3S)-3-Isopropylmalate + NAD+ <=> (2S)-2-Isopropyl-3-oxosuccinate + NADH + H+ (R04426, EC 1.1.1.85). Catalysed by 3-isopropylmalate dehydrogenase: leuB (EPH95_07550). Then: 4-Methyl-2-oxopentanoate + CO2 <=> (2S)-2-Isopropyl-3-oxosuccinate (R01652). Non-enzymatic.

Cysteine biosynthesis, serine => cysteine (module M00021, complete in this genome)
1) L-Serine <=> O-Acetyl-L-serine. L-Serine + Acetyl-CoA <=> O-Acetyl-L-serine + CoA (R00586, EC 2.3.1.30). Catalysed by serine O-acetyltransferase: cysE (EPH95_10270).
2) O-Acetyl-L-serine + Hydrogen sulfide <=> L-Cysteine. O-Acetyl-L-serine + Hydrogen sulfide <=> L-Cysteine + Acetate (R00897, EC 2.5.1.47). Catalysed by cysteine synthase: cysK (EPH95_08495), cysK (EPH95_10425).

Riboflavin biosynthesis, plants and bacteria, GTP => riboflavin/FMN/FAD (module M00125, partly present)
1) GTP <=> 2,5-Diamino-6-(5-phospho-D-ribosylamino)pyrimidin-4(3H)-one. GTP + 4 H2O <=> Formate + 2,5-Diamino-6-(5-phospho-D-ribosylamino)pyrimidin-4(3H)-one + 2 Orthophosphate (R00425, EC 3.5.4.25). Catalysed by 3,4-dihydroxy 2-butanone 4-phosphate synthase / GTP cyclohydrolase II: EPH95_11975.
2) 2,5-Diamino-6-(5-phospho-D-ribosylamino)pyrimidin-4(3H)-one <=> 5-Amino-6-(5'-phosphoribosylamino)uracil. 2,5-Diamino-6-(5-phospho-D-ribosylamino)pyrimidin-4(3H)-one + H2O <=> 5-Amino-6-(5'-phosphoribosylamino)uracil + Ammonia (R03459, EC 3.5.4.26). Catalysed by diaminohydroxyphosphoribosylaminopyrimidine deaminase / 5-amino-6-(5-phosphoribosylamino)uracil reductase: ribD (EPH95_11965).
3) 5-Amino-6-(5'-phosphoribosylamino)uracil <=> 5-Amino-6-(5'-phospho-D-ribitylamino)uracil. 5-Amino-6-(5'-phospho-D-ribitylamino)uracil + NADP+ <=> 5-Amino-6-(5'-phosphoribosylamino)uracil + NADPH + H+ (R03458, EC 1.1.1.193). Catalysed by diaminohydroxyphosphoribosylaminopyrimidine deaminase / 5-amino-6-(5-phosphoribosylamino)uracil reductase: ribD.
4) 5-Amino-6-(5'-phospho-D-ribitylamino)uracil <=> 5-Amino-6-(1-D-ribitylamino)uracil. Reaction R07280. No gene is listed for this step.
5) New starting compound: D-Ribulose 5-phosphate <=> L-3,4-Dihydroxybutan-2-one 4-phosphate. D-Ribulose 5-phosphate <=> L-3,4-Dihydroxybutan-2-one 4-phosphate + Formate (R07281, EC 4.1.99.12). Catalysed by 3,4-dihydroxy 2-butanone 4-phosphate synthase / GTP cyclohydrolase II: EPH95_11975.
6) 5-Amino-6-(1-D-ribitylamino)uracil + L-3,4-Dihydroxybutan-2-one 4-phosphate <=> 6,7-Dimethyl-8-(D-ribityl)lumazine. 5-Amino-6-(1-D-ribitylamino)uracil + L-3,4-Dihydroxybutan-2-one 4-phosphate <=> 6,7-Dimethyl-8-(D-ribityl)lumazine + 2 H2O + Orthophosphate (R04457, EC 2.5.1.78). Catalysed by 6,7-dimethyl-8-ribityllumazine synthase: EPH95_11980.
7) 6,7-Dimethyl-8-(D-ribityl)lumazine <=> Riboflavin. 2 6,7-Dimethyl-8-(D-ribityl)lumazine <=> Riboflavin + 5-Amino-6-(1-D-ribitylamino)uracil (R00066, EC 2.5.1.9). Catalysed by riboflavin synthase: EPH95_11970.
8) Riboflavin <=> FMN. ATP + Riboflavin <=> ADP + FMN (R00549, EC 2.7.1.26). Catalysed by riboflavin kinase / FMN adenylyltransferase: ribF (EPH95_02970).
9) FMN <=> FAD. ATP + FMN <=> Diphosphate + FAD (R00161, EC 2.7.7.2). Catalysed by riboflavin kinase / FMN adenylyltransferase: ribF.

Heme biosynthesis, plants and bacteria, glutamate => heme (module M00121, partly present)
1) L-Glutamate <=> L-Glutamyl-tRNA(Glu). Reaction R05578. No gene is listed for this step.
2) L-Glutamyl-tRNA(Glu) <=> (S)-4-Amino-5-oxopentanoate. L-Glutamyl-tRNA(Glu) + NADPH + H+ <=> (S)-4-Amino-5-oxopentanoate + tRNA(Glu) + NADP+ (R04109, EC 1.2.1.70). Catalysed by glutamyl-tRNA reductase: EPH95_07495.
3) (S)-4-Amino-5-oxopentanoate <=> 5-Aminolevulinate. 5-Aminolevulinate <=> (S)-4-Amino-5-oxopentanoate (R02272, EC 5.4.3.8). Catalysed by glutamate-1-semialdehyde 2,1-aminomutase: EPH95_07035, hemL (EPH95_07470).
4) 5-Aminolevulinate <=> Porphobilinogen. 2 5-Aminolevulinate <=> Porphobilinogen + 2 H2O (R00036, EC 4.2.1.24). Catalysed by porphobilinogen synthase: hemB (EPH95_07475).
5) Porphobilinogen <=> Hydroxymethylbilane. 4 Porphobilinogen + H2O <=> Hydroxymethylbilane + 4 Ammonia (R00084, EC 2.5.1.61). Catalysed by hydroxymethylbilane synthase: EPH95_07485.
6) Hydroxymethylbilane <=> Uroporphyrinogen III. Hydroxymethylbilane <=> Uroporphyrinogen III + H2O (R03165, EC 4.2.1.75). Catalysed by uroporphyrinogen-III synthase: EPH95_07480, EPH95_14075; uroporphyrinogen III methyltransferase / synthase: cobA (EPH95_05750), cobA (EPH95_11480).
7) Uroporphyrinogen III <=> Coproporphyrinogen III. Uroporphyrinogen III <=> Coproporphyrinogen III + 4 CO2 (R03197, EC 4.1.1.37). Catalysed by uroporphyrinogen decarboxylase: hemE (EPH95_17895).
8) Coproporphyrinogen III <=> Protoporphyrinogen IX. Reaction R03220 or R06895. No gene is listed for this step.
9) Protoporphyrinogen IX <=> Protoporphyrin. Protoporphyrinogen IX + 3 Oxygen <=> Protoporphyrin + 3 Hydrogen peroxide (R03222, EC 1.3.3.4). Catalysed by protoporphyrinogen/coproporphyrinogen III oxidase: hemG (EPH95_17905).
10) Protoporphyrin <=> Heme. Protoporphyrin + Fe2+ <=> Heme + 2 H+ (R00310, EC 4.98.1.1). Catalysed by protoporphyrin/coproporphyrin ferrochelatase: hemH (EPH95_17900).

C5 isoprenoid biosynthesis, non-mevalonate pathway (module M00096, partly present)
1) D-Glyceraldehyde 3-phosphate + Pyruvate <=> 1-Deoxy-D-xylulose 5-phosphate. Pyruvate + D-Glyceraldehyde 3-phosphate <=> 1-Deoxy-D-xylulose 5-phosphate + CO2 (R05636, EC 2.2.1.7). Catalysed by 1-deoxy-D-xylulose-5-phosphate synthase: EPH95_00700.
2) 1-Deoxy-D-xylulose 5-phosphate <=> 2-C-Methyl-D-erythritol 4-phosphate. 2-C-Methyl-D-erythritol 4-phosphate + NADP+ <=> 1-Deoxy-D-xylulose 5-phosphate + NADPH + H+ (R05688, EC 1.1.1.267). Catalysed by 1-deoxy-D-xylulose-5-phosphate reductoisomerase: EPH95_03030.
3) 2-C-Methyl-D-erythritol 4-phosphate <=> 4-(Cytidine 5'-diphospho)-2-C-methyl-D-erythritol. 2-C-Methyl-D-erythritol 4-phosphate + CTP <=> 4-(Cytidine 5'-diphospho)-2-C-methyl-D-erythritol + Diphosphate (R05633, EC 2.7.7.60). Catalysed by 2-C-methyl-D-erythritol 4-phosphate cytidylyltransferase: ispD (EPH95_10285).
4) 4-(Cytidine 5'-diphospho)-2-C-methyl-D-erythritol <=> 2-Phospho-4-(cytidine 5'-diphospho)-2-C-methyl-D-erythritol. 4-(Cytidine 5'-diphospho)-2-C-methyl-D-erythritol + ATP <=> 2-Phospho-4-(cytidine 5'-diphospho)-2-C-methyl-D-erythritol + ADP (R05634, EC 2.7.1.148). Catalysed by 4-diphosphocytidyl-2-C-methyl-D-erythritol kinase: EPH95_10600.
5) 2-Phospho-4-(cytidine 5'-diphospho)-2-C-methyl-D-erythritol <=> 2-C-Methyl-D-erythritol 2,4-cyclodiphosphate. 2-Phospho-4-(cytidine 5'-diphospho)-2-C-methyl-D-erythritol <=> 2-C-Methyl-D-erythritol 2,4-cyclodiphosphate + CMP (R05637, EC 4.6.1.12). Catalysed by 2-C-methyl-D-erythritol 2,4-cyclodiphosphate synthase: EPH95_10280.
6) 2-C-Methyl-D-erythritol 2,4-cyclodiphosphate <=> 1-Hydroxy-2-methyl-2-butenyl 4-diphosphate. 2-C-Methyl-D-erythritol 2,4-cyclodiphosphate + 2 Reduced ferredoxin <=> 1-Hydroxy-2-methyl-2-butenyl 4-diphosphate + H2O + 2 Oxidized ferredoxin (R08689, EC 1.17.7.1). Catalysed by (E)-4-hydroxy-3-methylbut-2-enyl-diphosphate synthase: EPH95_00275. Alternatively: 1-Hydroxy-2-methyl-2-butenyl 4-diphosphate + H2O + Oxidized flavodoxin <=> 2-C-Methyl-D-erythritol 2,4-cyclodiphosphate + Reduced flavodoxin (R10859, EC 1.17.7.3). Catalysed by (E)-4-hydroxy-3-methylbut-2-enyl-diphosphate synthase: EPH95_00275.
7) 1-Hydroxy-2-methyl-2-butenyl 4-diphosphate <=> Isopentenyl diphosphate. 1-Hydroxy-2-methyl-2-butenyl 4-diphosphate + 2 Reduced ferredoxin + 2 H+ <=> Isopentenyl diphosphate + 2 Oxidized ferredoxin + H2O (R05884, EC 1.17.7.4). Catalysed by 4-hydroxy-3-methylbut-2-en-1-yl diphosphate reductase: EPH95_00225.
8) Isopentenyl diphosphate <=> Dimethylallyl diphosphate. Reaction R01123. No gene is listed for this step.

Lysine biosynthesis, DAP aminotransferase pathway, aspartate => lysine (module M00527, partly present)
1) L-Aspartate <=> 4-Phospho-L-aspartate. Reaction R00480 (dapG, EPH95_05050), as in step 1 of module M00018.
2) 4-Phospho-L-aspartate <=> L-Aspartate 4-semialdehyde. Reaction R02291 (asd), as in step 2 of module M00018.
3) L-Aspartate 4-semialdehyde <=> (2S,4S)-4-Hydroxy-2,3,4,5-tetrahydrodipicolinate. L-Aspartate 4-semialdehyde + Pyruvate <=> (2S,4S)-4-Hydroxy-2,3,4,5-tetrahydrodipicolinate + H2O (R10147, EC 4.3.3.7). Catalysed by 4-hydroxy-tetrahydrodipicolinate synthase: dapA (EPH95_01520).
4) (2S,4S)-4-Hydroxy-2,3,4,5-tetrahydrodipicolinate <=> 2,3,4,5-Tetrahydrodipicolinate. 2,3,4,5-Tetrahydrodipicolinate + NAD+ + H2O <=> (2S,4S)-4-Hydroxy-2,3,4,5-tetrahydrodipicolinate + NADH + H+ (R04198, EC 1.17.1.8). Catalysed by 4-hydroxy-tetrahydrodipicolinate reductase: EPH95_01310. Alternatively: 2,3,4,5-Tetrahydrodipicolinate + NADP+ + H2O <=> (2S,4S)-4-Hydroxy-2,3,4,5-tetrahydrodipicolinate + NADPH + H+ (R04199, EC 1.17.1.8). Catalysed by 4-hydroxy-tetrahydrodipicolinate reductase: EPH95_01310.
5) 2,3,4,5-Tetrahydrodipicolinate <=> LL-2,6-Diaminoheptanedioate. Reaction R07613. No gene is listed for this step.
6) LL-2,6-Diaminoheptanedioate <=> meso-2,6-Diaminoheptanedioate (R02735, EC 5.1.1.7). Catalysed by diaminopimelate epimerase: EPH95_09045.
7) meso-2,6-Diaminoheptanedioate <=> L-Lysine. meso-2,6-Diaminoheptanedioate <=> L-Lysine + CO2 (R00451, EC 4.1.1.20). Catalysed by diaminopimelate decarboxylase: lysA (EPH95_00900).

Tryptophan biosynthesis, chorismate => tryptophan (module M00023, partly present)
1) Chorismate <=> Anthranilate. Chorismate + Ammonia <=> Anthranilate + Pyruvate + H2O (R00985, EC 4.1.3.27). Catalysed by anthranilate synthase component I: EPH95_01215. Alternatively: Chorismate + L-Glutamine <=> Anthranilate + Pyruvate + L-Glutamate (R00986, EC 4.1.3.27). Catalysed by anthranilate synthase component I: EPH95_01215.
2) Anthranilate <=> N-(5-Phospho-D-ribosyl)anthranilate. N-(5-Phospho-D-ribosyl)anthranilate + Diphosphate <=> Anthranilate + 5-Phospho-alpha-D-ribose 1-diphosphate (R01073, EC 2.4.2.18). Catalysed by anthranilate phosphoribosyltransferase: trpD (EPH95_01220).
3) N-(5-Phospho-D-ribosyl)anthranilate <=> 1-(2-Carboxyphenylamino)-1-deoxy-D-ribulose 5-phosphate (R03509, EC 5.3.1.24). Catalysed by phosphoribosylanthranilate isomerase: EPH95_01230.
4) 1-(2-Carboxyphenylamino)-1-deoxy-D-ribulose 5-phosphate <=> Indoleglycerol phosphate. 1-(2-Carboxyphenylamino)-1-deoxy-D-ribulose 5-phosphate <=> Indoleglycerol phosphate + CO2 + H2O (R03508, EC 4.1.1.48). Catalysed by indole-3-glycerol phosphate synthase: trpC (EPH95_01225).
5) Indoleglycerol phosphate <=> L-Tryptophan. L-Serine + Indoleglycerol phosphate <=> L-Tryptophan + D-Glyceraldehyde 3-phosphate + H2O (R02722, EC 4.2.1.20). Catalysed by tryptophan synthase alpha chain: EPH95_01240; tryptophan synthase beta chain: trpB (EPH95_01235).

Ornithine-ammonia cycle (module M00978, partly present)
1) Ammonia <=> L-Glutamine. Reaction R00253. No gene is listed for this step.
2) L-Glutamine <=> Carbamoyl phosphate. 2 ATP + L-Glutamine + HCO3- + H2O <=> 2 ADP + Orthophosphate + L-Glutamate + Carbamoyl phosphate (R00575, EC 6.3.5.5). Catalysed by carbamoyl-phosphate synthase large subunit: carB (EPH95_04815), EPH95_06915; carbamoyl-phosphate synthase small subunit: carA (EPH95_04820), EPH95_06920.
3) Carbamoyl phosphate <=> L-Citrulline. Carbamoyl phosphate + L-Ornithine <=> Orthophosphate + L-Citrulline (R01398, EC 2.1.3.3). Catalysed by ornithine carbamoyltransferase: argF (EPH95_06910).
4) L-Citrulline <=> N-(L-Arginino)succinate. ATP + L-Citrulline + L-Aspartate <=> AMP + Diphosphate + N-(L-Arginino)succinate (R01954, EC 6.3.4.5). Catalysed by argininosuccinate synthase: EPH95_08210.
5) N-(L-Arginino)succinate <=> L-Arginine. N-(L-Arginino)succinate <=> Fumarate + L-Arginine (R01086, EC 4.3.2.1). Catalysed by argininosuccinate lyase: argH (EPH95_08205).
6) L-Arginine <=> CO2 + Ammonia. Reaction R13308. No gene is listed for this step.

Staphyloxanthin biosynthesis, bacteria, farnesyl-PP => staphyloxanthin (module M01038, partly present)
1) trans,trans-Farnesyl diphosphate <=> Presqualene diphosphate. 2 trans,trans-Farnesyl diphosphate <=> Diphosphate + Presqualene diphosphate (R00702, EC 2.5.1.96). Catalysed by 4,4'-diapophytoene synthase: EPH95_02290.
2) Presqualene diphosphate <=> 4,4'-Diapophytoene. Presqualene diphosphate <=> 4,4'-Diapophytoene + Diphosphate (R09793, EC 2.5.1.96). Catalysed by 4,4'-diapophytoene synthase: EPH95_02290.
3) 4,4'-Diapophytoene <=> 4,4'-Diaponeurosporene. Reaction R07653. No gene is listed for this step.
4) 4,4'-Diaponeurosporene => 4,4'-Diaponeurosporen-4-al. Reaction R09727. No gene is listed for this step.
5) 4,4'-Diaponeurosporen-4-al => 4,4'-Diaponeurosporenic acid. Reaction R09728. No gene is listed for this step.
6) 4,4'-Diaponeurosporenic acid <=> Glucosyl-4,4'-diaponeurosporenoate (R07655, EC 2.4.1.-). Catalysed by 4,4'-diaponeurosporenoate glycosyltransferase: EPH95_02280.
7) Glucosyl-4,4'-diaponeurosporenoate <=> Staphyloxanthin (R07656, EC 2.3.1.-). Catalysed by glycosyl-4,4'-diaponeurosporenoate acyltransferase: EPH95_02275.

Phenylalanine biosynthesis, chorismate => phenylpyruvate => phenylalanine (module M00024, partly present)
1) Chorismate <=> Prephenate (R01715, EC 5.4.99.5). Catalysed by chorismate mutase: aroH (EPH95_01210); chorismate mutase: EPH95_17915; 3-deoxy-7-phosphoheptulonate synthase / chorismate mutase: aroF.
2) Prephenate <=> Phenylpyruvate. Prephenate <=> Phenylpyruvate + H2O + CO2 (R01373, EC 4.2.1.51). Catalysed by prephenate dehydratase: pheA (EPH95_17920).
3) Phenylpyruvate <=> L-Phenylalanine. L-Phenylalanine + 2-Oxoglutarate <=> Phenylpyruvate + L-Glutamate (R00694, EC 2.6.1.1, 2.6.1.9). Catalysed by aspartate aminotransferase: EPH95_01355; histidinol-phosphate aminotransferase: EPH95_01245.

C10-C20 isoprenoid biosynthesis, bacteria (module M00364, partly present)
1) Dimethylallyl diphosphate + Isopentenyl diphosphate <=> Geranyl diphosphate. Dimethylallyl diphosphate + Isopentenyl diphosphate <=> Diphosphate + Geranyl diphosphate (R01658, EC 2.5.1.1). Catalysed by geranylgeranyl diphosphate synthase, type II: EPH95_00695.
2) Geranyl diphosphate + Isopentenyl diphosphate <=> trans,trans-Farnesyl diphosphate. Geranyl diphosphate + Isopentenyl diphosphate <=> Diphosphate + trans,trans-Farnesyl diphosphate (R02003, EC 2.5.1.10). Catalysed by geranylgeranyl diphosphate synthase, type II: EPH95_00695.
3) trans,trans-Farnesyl diphosphate + Isopentenyl diphosphate <=> Geranylgeranyl diphosphate. trans,trans-Farnesyl diphosphate + Isopentenyl diphosphate <=> Diphosphate + Geranylgeranyl diphosphate (R02061, EC 2.5.1.29). Catalysed by geranylgeranyl diphosphate synthase, type II: EPH95_00695.

Further reactions
3-Oxo-OPC8-CoA <=> OPC6-CoA. OPC6-CoA + Acetyl-CoA <=> CoA + 3-Oxo-OPC8-CoA (R07891, EC 2.3.1.16). Catalysed by acetyl-CoA acyltransferase: EPH95_09325, EPH95_13380, EPH95_16450.
3-Oxo-OPC6-CoA <=> OPC4-CoA. OPC4-CoA + Acetyl-CoA <=> CoA + 3-Oxo-OPC6-CoA (R07895, EC 2.3.1.16). Catalysed by acetyl-CoA acyltransferase: EPH95_09325, EPH95_13380, EPH95_16450.
3-Oxo-OPC4-CoA <=> (+)-7-Isojasmonic acid CoA. (+)-7-Isojasmonic acid CoA + Acetyl-CoA <=> CoA + 3-Oxo-OPC4-CoA (R07899, EC 2.3.1.16). Catalysed by acetyl-CoA acyltransferase: EPH95_09325, EPH95_13380, EPH95_16450.
15-cis-Phytoene <=> all-trans-Phytofluene. 15-cis-Phytoene + Acceptor <=> all-trans-Phytofluene + Reduced acceptor (R09692, EC 1.3.99.28, 1.3.99.29, 1.3.99.31). Catalysed by phytoene desaturase: crtI (EPH95_02295).
all-trans-Phytofluene <=> all-trans-zeta-Carotene. all-trans-Phytofluene + Acceptor <=> all-trans-zeta-Carotene + Reduced acceptor (R04787, EC 1.3.99.28, 1.3.99.29, 1.3.99.31). Catalysed by phytoene desaturase: crtI.
all-trans-zeta-Carotene <=> all-trans-Neurosporene. all-trans-zeta-Carotene + Reduced acceptor + Oxygen <=> all-trans-Neurosporene + 2 H2O + Acceptor (R04798, EC 1.3.99.26, 1.3.99.28, 1.3.99.31). Catalysed by phytoene desaturase: crtI.
all-trans-Neurosporene <=> Lycopene. all-trans-Neurosporene + Reduced acceptor + Oxygen <=> Lycopene + Acceptor + 2 H2O (R04800, EC 1.3.99.26, 1.3.99.31). Catalysed by phytoene desaturase: crtI.
Acetyl-CoA <=> Acetoacetyl-CoA. 2 Acetyl-CoA <=> CoA + Acetoacetyl-CoA (R00238, EC 2.3.1.16, 2.3.1.9). Catalysed by acetyl-CoA C-acetyltransferase: EPH95_02005, EPH95_03255, EPH95_03355, EPH95_04325, EPH95_04480, EPH95_11605, EPH95_16075; acetyl-CoA acyltransferase: EPH95_09325, EPH95_13380, EPH95_16450.
trans-Anhydromevalonate 5-phosphate <=> Isopentenyl phosphate. trans-Anhydromevalonate 5-phosphate <=> Isopentenyl phosphate + CO2 (R12895, EC 4.1.1.126). Catalysed by flavin prenyltransferase: EPH95_01175.
1,4-Dihydroxy-2-naphthoyl-CoA <=> 1,4-Dihydroxy-2-naphthoate. 1,4-Dihydroxy-2-naphthoyl-CoA + H2O <=> 1,4-Dihydroxy-2-naphthoate + CoA (R07262, EC 3.1.2.28). Catalysed by 1,4-dihydroxy-2-naphthoyl-CoA hydrolase: EPH95_02220, EPH95_15155.
2-Phosphoglycolate <=> Glycolate. 2-Phosphoglycolate + H2O <=> Glycolate + Orthophosphate (R01334, EC 3.1.3.18). Catalysed by phosphoglycolate phosphatase: EPH95_14980.
Glycolate + Oxygen <=> Glyoxylate + Hydrogen peroxide (R00475, EC 1.1.3.15). Catalysed by glycolate dehydrogenase FAD-linked subunit: EPH95_03545, EPH95_18315; glycolate dehydrogenase FAD-binding subunit: EPH95_03555; glycolate dehydrogenase iron-sulfur subunit: EPH95_03550.
Hydrogen peroxide <=> Oxygen. 2 Hydrogen peroxide <=> Oxygen + 2 H2O (R00009, EC 1.11.1.6). Catalysed by catalase: EPH95_02030, EPH95_05705, EPH95_08825.
Glyoxylate + L-Glutamate <=> 2-Oxoglutarate + Glycine. Glycine + 2-Oxoglutarate <=> Glyoxylate + L-Glutamate (R00372, EC 2.6.1.-). Catalysed by 2-aminoadipate transaminase: EPH95_05435.
Glycine <=> L-Serine. 5,10-Methylenetetrahydrofolate + Glycine + H2O <=> Tetrahydrofolate + L-Serine (R00945, EC 2.1.2.1). Catalysed by glycine hydroxymethyltransferase: EPH95_11715.
Hydroxypyruvate <=> D-Glycerate. D-Glycerate + NAD+ <=> Hydroxypyruvate + NADH + H+ (R01388, EC 1.1.1.26, 1.1.1.81). Catalysed by glyoxylate reductase: EPH95_14355; glyoxylate/hydroxypyruvate/2-ketogluconate reductase: EPH95_07190.
Hydroxypyruvate <=> D-Glycerate. D-Glycerate + NADP+ <=> Hydroxypyruvate + NADPH + H+ (R01392, EC 1.1.1.79, 1.1.1.81). Catalysed by glyoxylate/hydroxypyruvate/2-ketogluconate reductase: EPH95_07190.
Glycine <=> Ammonia. Glycine + Tetrahydrofolate + NAD+ <=> 5,10-Methylenetetrahydrofolate + Ammonia + CO2 + NADH + H+ (R01221, EC 1.4.1.27). Catalysed by glycine cleavage system P protein (glycine dehydrogenase) subunit 1: EPH95_00545; dihydrolipoyl dehydrogenase: lpdA (EPH95_00750), lpdA (EPH95_05205); glycine cleavage system T protein (aminomethyltransferase): gcvT (EPH95_00540); glycine cleavage system H protein: gcvH (EPH95_07840), gcvH (EPH95_09305).
1,4-Dihydroxy-2-naphthoate + all-trans-Polyprenyl diphosphate <=> Demethylmenaquinol. all-trans-Polyprenyl diphosphate + 1,4-Dihydroxy-2-naphthoate <=> Demethylmenaquinol + Diphosphate + CO2 (R10757, EC 2.5.1.74). Catalysed by 1,4-dihydroxy-2-naphthoate polyprenyltransferase: EPH95_13950.
Demethylmenaquinol <=> Menaquinol. Demethylmenaquinol + S-Adenosyl-L-methionine <=> Menaquinol + S-Adenosyl-L-homocysteine (R09736, EC 2.1.1.163). Catalysed by demethylmenaquinone methyltransferase / 2-methoxy-6-polyprenyl-1,4-benzoquinol methylase: EPH95_01165.
4-Hydroxybenzoate + all-trans-Polyprenyl diphosphate <=> 4-Hydroxy-3-polyprenylbenzoate. all-trans-Polyprenyl diphosphate + 4-Hydroxybenzoate <=> 4-Hydroxy-3-polyprenylbenzoate + Diphosphate (R05000, EC 2.5.1.39). Catalysed by 4-hydroxybenzoate polyprenyltransferase: EPH95_01170.
4-Hydroxy-3-polyprenylbenzoate <=> 2-Polyprenylphenol. 2-Polyprenylphenol + CO2 <=> 4-Hydroxy-3-polyprenylbenzoate (R04985, EC 4.1.1.98). Catalysed by 4-hydroxy-3-polyprenylbenzoate decarboxylase: EPH95_16740; flavin prenyltransferase: EPH95_01175.
2-Methoxy-6-all-trans-polyprenyl-1,4-benzoquinol <=> 5-Methoxy-2-methyl-3-(all-trans-polyprenyl)benzene-1,4-diol. S-Adenosyl-L-methionine + 2-Methoxy-6-all-trans-polyprenyl-1,4-benzoquinol <=> S-Adenosyl-L-homocysteine + 5-Methoxy-2-methyl-3-(all-trans-polyprenyl)benzene-1,4-diol (R09737, EC 2.1.1.201). Catalysed by demethylmenaquinone methyltransferase / 2-methoxy-6-polyprenyl-1,4-benzoquinol methylase: EPH95_01165.
Uroporphyrinogen III <=> Precorrin 2. 2 S-Adenosyl-L-methionine + Uroporphyrinogen III <=> 2 S-Adenosyl-L-homocysteine + Precorrin 2 (R03194, EC 2.1.1.107). Catalysed by uroporphyrinogen III methyltransferase / synthase: cobA.
Anthraniloyl-CoA <=> 2-Methylquinolin-4-ol. Anthraniloyl-CoA + 2 Malonyl-CoA <=> 2-Methylquinolin-4-ol + 3 CO2 + 3 CoA (R12049, EC 2.3.1.-). Catalysed by acyl carrier protein: acpP (EPH95_04620).
Indoleglycerol phosphate <=> Indole. Indoleglycerol phosphate <=> Indole + D-Glyceraldehyde 3-phosphate (R02340, EC 4.2.1.20). Catalysed by tryptophan synthase alpha chain: EPH95_01240; tryptophan synthase beta chain: trpB.
L-Methionine <=> S-Adenosyl-L-methionine. Orthophosphate + Diphosphate + S-Adenosyl-L-methionine <=> ATP + L-Methionine + H2O (R00177, EC 2.5.1.6). Catalysed by S-adenosylmethionine synthetase: EPH95_08705.
2-[(L-Alanin-3-ylcarbamoyl)methyl]-2-hydroxybutanedioate <=> 2-[(2-Aminoethylcarbamoyl)methyl]-2-hydroxybutanedioate. 2-[(L-Alanin-3-ylcarbamoyl)methyl]-2-hydroxybutanedioate <=> 2-[(2-Aminoethylcarbamoyl)methyl]-2-hydroxybutanedioate + CO2 (R12309, EC 4.1.1.117). Catalysed by 2-[(L-alanin-3-ylcarbamoyl)methyl]-2-hydroxybutanedioate decarboxylase: EPH95_16140.
2-[(2-Aminoethylcarbamoyl)methyl]-2-hydroxybutanedioate <=> 2-[(L-Alanin-3-ylcarbamoyl)methyl]-3-(2-aminoethylcarbamoyl)-2-hydroxypropanoate. ATP + 2-[(2-Aminoethylcarbamoyl)methyl]-2-hydroxybutanedioate + L-2,3-Diaminopropanoate <=> AMP + Diphosphate + 2-[(L-Alanin-3-ylcarbamoyl)methyl]-3-(2-aminoethylcarbamoyl)-2-hydroxypropanoate (R12311, EC 6.3.2.55). Catalysed by 2-[(L-alanin-3-ylcarbamoyl)methyl]-3-(2-aminoethylcarbamoyl)-2-hydroxypropanoate/diaminobutyryl-citryl-ethanolamine synthase: EPH95_16130.
2-[(L-Alanin-3-ylcarbamoyl)methyl]-3-(2-aminoethylcarbamoyl)-2-hydroxypropanoate <=> Staphyloferrin B. ATP + 2-[(L-Alanin-3-ylcarbamoyl)methyl]-3-(2-aminoethylcarbamoyl)-2-hydroxypropanoate + 2-Oxoglutarate <=> AMP + Diphosphate + Staphyloferrin B (R12312, EC 6.3.2.56). Catalysed by staphyloferrin B/achromobactin synthase: EPH95_16145.
Fe-coproporphyrin III <=> Heme. Fe-coproporphyrin III + 2 Hydrogen peroxide <=> Heme + 2 CO2 + 4 H2O (R11522, EC 1.3.98.5). Catalysed by hydrogen peroxide-dependent heme synthase: EPH95_11350.
Kanosamine 6-phosphate <=> Kanosamine. Kanosamine 6-phosphate + H2O <=> Kanosamine + Orthophosphate (R10547, EC 3.1.3.92). Catalysed by kanosamine-6-phosphate phosphatase: EPH95_06290.
L-Arogenate <=> L-Phenylalanine. L-Arogenate <=> L-Phenylalanine + H2O + CO2 (R00691, EC 4.2.1.51). Catalysed by prephenate dehydratase: pheA.
Cadaverine => N-Hydroxycadaverine. Cadaverine + FADH2 + Oxygen <=> N-Hydroxycadaverine + FAD + H2O (R13598, EC 1.14.13.-). Catalysed by putrescine/cadaverine/1,3-diaminopropane N-hydroxylase: EPH95_09970.
trans,trans-Farnesyl diphosphate <=> di-trans,poly-cis-Undecaprenyl diphosphate. trans,trans-Farnesyl diphosphate + 8 Isopentenyl diphosphate <=> di-trans,poly-cis-Undecaprenyl diphosphate + 8 Diphosphate (R06447, EC 2.5.1.31). Catalysed by undecaprenyl diphosphate synthase: EPH95_03040.
